One subsystem of AGORA2 Escherichia coli AD30, a genome-scale metabolic model of Escherichia coli AD30, version 2.01: 13 reactions and 11 genes.

1. ATP:Pantothenate 4-Phosphotransferase, EC 2.7.1.33
   ATP + pantetheine <-> ADP + H+ + Pantetheine 4-phosphate  (cytosol)
   Genes: 1169664.3.5002_7.peg
   MetaNetX MNXR5843

2. Phosphopantetheine Adenylyltransferase (Ec 2.7.7.3)
   ATP + H+ + Pantetheine 4-phosphate -> Dephospho-CoA + Diphosphate  (cytosol)
   Genes: 1169664.3.3735_15.peg
   MetaNetX MNXR4514

3. Dephospho Coenzyme A Kinase, EC 2.7.1.24
   ATP + Dephospho-CoA -> ADP + CoA + H+  (cytosol)
   Genes: 1169664.3.1334_12.peg
   Rhea 18248; KEGG R00130; MetaNetX MNXR97762

4. 2 dehydropantoate formaldehyde lyase 3 methyl 2 oxobutanoate forming
   2-Dehydropantoate <-> 3-methyl-2-oxobutanoate + formaldehyde  (cytosol)
   Genes: ECAD30_RS02210
   MetaNetX MNXR7147

5. 3-methyl-2-oxobutanoate hydroxymethyltransferase, EC 2.1.2.11
   3-methyl-2-oxobutanoate + H2O + 5,10-Methylenetetrahydrofolate -> 2-Dehydropantoate + 5,6,7,8-Tetrahydrofolate  (cytosol)
   Genes: 1169664.3.1302.peg
   MetaNetX MNXR3626

6. 2-dehydropantoate 2-reductase, EC 1.1.1.169
   2-Dehydropantoate + H+ + NADPH -> NADP+ + (R)-Pantoate  (cytosol)
   Genes: 1169664.3.2157.peg

7. pantothenate synthase, EC 6.3.2.1
   beta-alanine + ATP + (R)-Pantoate -> AMP + H+ + (R)-Pantothenate + Diphosphate  (cytosol)
   Genes: 1169664.3.1303.peg
   MetaNetX MNXR4088

8. Pantothenate Kinase, EC 2.7.1.33
   ATP + (R)-Pantothenate -> D-4-Phosphopantothenate + ADP + H+  (cytosol)
   Genes: 1169664.3.5002_7.peg
   Rhea 16376; KEGG R03018; MetaNetX MNXR103050

9. Phosphopantothenate-Cysteine Ligase, EC 6.3.2.-, 6.3.2.5
   D-4-Phosphopantothenate + ATP + L-cysteine -> N-((R)-4-Phosphopantothenoyl)-L-cysteine + AMP + H+ + Diphosphate  (cytosol)
   Genes: ECAD30_RS05660
   Rhea 25159; KEGG R04230; MetaNetX MNXR103120

10. Phosphopantothenoylcysteine Decarboxylase, EC 4.1.1.36
   N-((R)-4-Phosphopantothenoyl)-L-cysteine + H+ -> CO2 + Pantetheine 4-phosphate  (cytosol)
   Genes: 1169664.3.3730.peg
   Rhea 16796; KEGG R03269; MetaNetX MNXR103098

11. (R)-4-Phosphopantothenate:L-Cysteine Ligase Ec:6.3.2.5
   D-4-Phosphopantothenate + CTP + L-cysteine -> N-((R)-4-Phosphopantothenoyl)-L-cysteine + CMP + H+ + Diphosphate  (cytosol)
   Genes: 1169664.3.3730.peg
   MetaNetX MNXR4400

12. acyl-carrier protein synthase, EC 2.7.8.7
   apoprotein + CoA -> acyl carrier protein + H+ + adenosine 3,5-bismonophosphate(4-)  (cytosol)
   Genes: ECAD30_RS18765
   MetaNetX MNXR81542

13. [acyl-carrier-protein] phosphodiesterase, EC 3.1.4.14
   acyl carrier protein + H2O -> apoprotein + H+ + Pantetheine 4-phosphate  (cytosol)
   Genes: ECAD30_RS12775
   MetaNetX MNXR81549

Subsystem: CoA synthesis